A KEGG organism pathway
Organism: Alteromonas sp. Mex14 (Prokaryotes > Bacteria > other Gammaproteobacteria > Alteromonas)
The steps and any description are KEGG's general ones. This genome's genes are matched to them by orthology.
Only part of this genome's gene assignments is listed here.

## Reactions
- Propenoyl-CoA <=> 3-Hydroxypropionyl-CoA. 3-Hydroxypropionyl-CoA <=> Propenoyl-CoA + H2O (R03045, EC 4.2.1.17). Catalysed by 3-hydroxyacyl-CoA dehydrogenase / enoyl-CoA hydratase / 3-hydroxybutyryl-CoA epimerase: BM527_06175.
- (Z)-But-2-ene-1,2,3-tricarboxylate <=> (2S,3R)-3-Hydroxybutane-1,2,3-tricarboxylate. (2S,3R)-3-Hydroxybutane-1,2,3-tricarboxylate <=> (Z)-But-2-ene-1,2,3-tricarboxylate + H2O (R04425, EC 4.2.1.99). Catalysed by aconitate hydratase 2 / 2-methylisocitrate dehydratase: BM527_03100.
- Propanoyl-CoA <=> Propionyladenylate. Propionyladenylate + CoA <=> AMP + Propanoyl-CoA (R00926, EC 6.2.1.17). Catalysed by propionyl-CoA synthetase: prpE (BM527_06990).
- Propionyladenylate <=> Propanoate. ATP + Propanoate <=> Diphosphate + Propionyladenylate (R01354, EC 6.2.1.17). Catalysed by propionyl-CoA synthetase: prpE.
- Propanoyl phosphate <=> Propanoyl-CoA. Propanoyl-CoA + Orthophosphate <=> Propanoyl phosphate + CoA (R00921, EC 2.3.1.8). Catalysed by phosphate acetyltransferase: BM527_07050.
- Thiamin diphosphate + 2-Oxobutanoate => 2-(alpha-Hydroxypropyl)thiamine diphosphate. 2-Oxobutanoate + Thiamin diphosphate <=> 2-(alpha-Hydroxypropyl)thiamine diphosphate + CO2 (R10996, EC 1.2.4.4). Catalysed by 2-oxoisovalerate dehydrogenase E1 component subunit alpha: BM527_09605; 2-oxoisovalerate dehydrogenase E1 component subunit beta: BM527_09610.
- 2-(alpha-Hydroxypropyl)thiamine diphosphate + Enzyme N6-(lipoyl)lysine <=> Enzyme N6-(S-propyldihydrolipoyl)lysine + Thiamin diphosphate (R10997, EC 1.2.4.4). Catalysed by 2-oxoisovalerate dehydrogenase E1 component subunit alpha: BM527_09605; 2-oxoisovalerate dehydrogenase E1 component subunit beta: BM527_09610.

The pathway described above: Propanoate metabolism - Alteromonas sp. Mex14
KEGG pathway altm00640
Class: Metabolism > Carbohydrate metabolism

## Modules complete in this genome
- Methylcitrate cycle (M00982)
